One subsystem of KBase model GCF_001040945.1, a genome-scale metabolic model of Herbaspirillum seropedicae: 4 reactions and 18 genes.
The model file names no subsystems; reactions are grouped by the subsystem or pathway that their identifiers have in BiGG, VMH, KEGG or MetaCyc, so a group may be only a fragment of its pathway.

1. (S)-3-Hydroxybutanoyl-CoA:NAD+ oxidoreductase, EC 1.1.1.211, 1.1.1.35
   NAD + (S)-3-Hydroxybutyryl-CoA <=> NADH + H+ + Acetoacetyl-CoA  (cytosol)
   Genes: ACP92_RS19985 and ACP92_RS05860 and ACP92_RS01260 and ACP92_RS04605 and ACP92_RS22580
   KEGG R01975

2. Acetyl-CoA:acetyl-CoA C-acetyltransferase, EC 2.3.1.9
   2 Acetyl-CoA <=> CoA + Acetoacetyl-CoA  (cytosol)
   Genes: (ACP92_RS19020 and ACP92_RS01180 and ACP92_RS19980 and ACP92_RS01265 and ACP92_RS04610) or (ACP92_RS01180 and pcaF [ACP92_RS19940] and ACP92_RS19980 and ACP92_RS01265 and pcaF [ACP92_RS20610] and ACP92_RS04610)
   KEGG R00238

3. (S)-3-Hydroxybutanoyl-CoA hydro-lyase, EC 4.2.1.-, 4.2.1.17, 4.2.1.55
   (S)-3-Hydroxybutyryl-CoA <=> H2O + Crotonyl-CoA  (cytosol)
   Genes: ACP92_RS19970 and ACP92_RS20615 and ACP92_RS01260 and paaG [ACP92_RS20590] and ACP92_RS01270 and ACP92_RS18790
   KEGG R03026

4. Butanoyl-CoA:oxygen 2-oxidoreductase, EC 1.3.3.6, 1.3.8.1, 1.3.99.-
   Crotonyl-CoA + FADH2 => FAD + H+ + Butyryl-CoA  (cytosol)
   Genes: ACP92_RS23390 and ACP92_RS04615
   KEGG R01175

Genes: ACP92_RS19985, ACP92_RS05860, ACP92_RS01260, ACP92_RS04605, ACP92_RS22580, ACP92_RS19020, ACP92_RS01180, ACP92_RS19980, ACP92_RS01265, ACP92_RS04610, pcaF, ACP92_RS23390, ACP92_RS04615, ACP92_RS19970, ACP92_RS20615, paaG, ACP92_RS01270, ACP92_RS18790

Subsystem: Fatty Acid Degradation